A KEGG organism pathway
Organism: Novosphingobium sp. EMRT-2 (Prokaryotes > Bacteria > Alphaproteobacteria > Novosphingobium)
The steps and any description are KEGG's general ones. This genome's genes are matched to them by orthology.

Reactions:
di-trans,poly-cis-Undecaprenyl diphosphate => di-trans,poly-cis-Undecaprenyl phosphate. di-trans,poly-cis-Undecaprenyl diphosphate + H2O <=> di-trans,poly-cis-Undecaprenyl phosphate + Orthophosphate (R05627, EC 3.6.1.27). Catalysed by undecaprenyl-diphosphatase: FA702_08600.
N-Acetyl-alpha-D-glucosaminyl-diphospho-ditrans,octacis-undecaprenol + UDP-N-acetyl-D-mannosamine => N-Acetyl-beta-D-mannosaminyl-(1->4)-N-acetyl-alpha-D-glucosaminyl-diphospho-ditrans,octacis-undecaprenol. UDP-N-acetyl-D-mannosamine + N-Acetyl-alpha-D-glucosaminyl-diphospho-ditrans,octacis-undecaprenol <=> N-Acetyl-beta-D-mannosaminyl-(1->4)-N-acetyl-alpha-D-glucosaminyl-diphospho-ditrans,octacis-undecaprenol + UDP (R06129, EC 2.4.1.187). Catalysed by N-acetylglucosaminyldiphosphoundecaprenol N-acetyl-beta-D-mannosaminyltransferase: FA702_05935, FA702_05810.

This pathway is Teichoic acid biosynthesis - Novosphingobium sp. EMRT-2.
KEGG pathway nor00552
Class: Metabolism > Glycan biosynthesis and metabolism

Teichoic acids (TAs) are a class of cell surface glycopolymers found in the cell wall of Gram-positive bacteria. They are anionic polymers consisting of glycerol phosphate (GroP) or ribitol phosphate (RboP) repeat units linked by phosphodiester bonds. There are two types of teichoic acids: wall teichoic acid (WTA), which is attached to peptidoglycan by a disaccharide linkage unit, and lipoteichoic acid (LTA), which is attached to the plasma membrane by the Glc-DAG anchor. The repat units of both WTA and LTA may further be modified by glycosyl residues and/or D-alanine esters, generating structural variations.
